halo_metacycmodel_60 (Halo-GEM): pentose phosphate pathway (partial)
Organism: an organism that the file does not name
3 reactions and 2 genes.

- D-ribulose 5-phosphate <=> D-xylulose 5-phosphate in the system. ribulose-phosphate 3-epimerase;ribulose phosphate 3-epimerase;pentose-5-phosphate 3-epimerase (EC 5.1.3.1), encoded by g3197.
- D-erythrose 4-phosphate + D-xylulose 5-phosphate <=> beta-D-fructofuranose 6-phosphate + D-glyceraldehyde 3-phosphate in the system. transketolase;D-fructose 6-phosphate:D-glyceraldehyde-3-phosphate glycolaldehydetransferase (EC 2.2.1.1), encoded by g1982.
- Sedoheptulose7-phosphate + D-glyceraldehyde 3-phosphate <=> ribose-5-phosphate + D-xylulose 5-phosphate in the system. transketolase;sedoheptulose-7-phosphate:D-glyceraldehyde-3-phosphate glycoaldehyde transferase (EC 2.2.1.1), encoded by g1982.